# Purine metabolism - Pseudoalteromonas sp. Xi13
KEGG pathway pxsi00230
Organism: Pseudoalteromonas sp. Xi13 (Prokaryotes > Bacteria > other Gammaproteobacteria > Pseudoalteromonas)
The steps and any description are KEGG's general ones. This genome's genes are matched to them by orthology.
Only part of this genome's gene assignments is listed here.
Class: Metabolism > Nucleotide metabolism

De novo purine biosynthesis, PRPP + glutamine => IMP (module M00048, complete in this genome):
(1) 5-Phospho-alpha-D-ribose 1-diphosphate + L-Glutamine => 5-Phosphoribosylamine. Reaction R01072.
(2) 5-Phosphoribosylamine => 5'-Phosphoribosylglycinamide. ATP + 5-Phosphoribosylamine + Glycine <=> ADP + Orthophosphate + 5'-Phosphoribosylglycinamide (R04144, EC 6.3.4.13). Catalysed by phosphoribosylamine---glycine ligase: purD (EJ103_14510).
(3) 5'-Phosphoribosylglycinamide => 5'-Phosphoribosyl-N-formylglycinamide. 10-Formyltetrahydrofolate + 5'-Phosphoribosylglycinamide <=> Tetrahydrofolate + 5'-Phosphoribosyl-N-formylglycinamide (R04325, EC 2.1.2.2). Catalysed by phosphoribosylglycinamide formyltransferase 1: EJ103_05920.
(4) 5'-Phosphoribosyl-N-formylglycinamide => 2-(Formamido)-N1-(5'-phosphoribosyl)acetamidine. Reaction R04463.
(5) 2-(Formamido)-N1-(5'-phosphoribosyl)acetamidine => Aminoimidazole ribotide. ATP + 2-(Formamido)-N1-(5'-phosphoribosyl)acetamidine <=> ADP + Orthophosphate + Aminoimidazole ribotide (R04208, EC 6.3.3.1). Catalysed by phosphoribosylformylglycinamidine cyclo-ligase: EJ103_05925.
(6) Aminoimidazole ribotide => 5-Carboxyamino-1-(5-phospho-D-ribosyl)imidazole. Reaction R07404.
(7) 5-Carboxyamino-1-(5-phospho-D-ribosyl)imidazole <=> 1-(5-Phospho-D-ribosyl)-5-amino-4-imidazolecarboxylate (R07405, EC 5.4.99.18). Catalysed by 5-(carboxyamino)imidazole ribonucleotide mutase: purE (EJ103_08385).
(8) 1-(5-Phospho-D-ribosyl)-5-amino-4-imidazolecarboxylate <=> 1-(5'-Phosphoribosyl)-5-amino-4-(N-succinocarboxamide)-imidazole. Reaction R04591.
(9) 1-(5'-Phosphoribosyl)-5-amino-4-(N-succinocarboxamide)-imidazole <=> 1-(5'-Phosphoribosyl)-5-amino-4-imidazolecarboxamide. Reaction R04559.
(10) 1-(5'-Phosphoribosyl)-5-amino-4-imidazolecarboxamide => 1-(5'-Phosphoribosyl)-5-formamido-4-imidazolecarboxamide. 10-Formyltetrahydrofolate + 1-(5'-Phosphoribosyl)-5-amino-4-imidazolecarboxamide <=> Tetrahydrofolate + 1-(5'-Phosphoribosyl)-5-formamido-4-imidazolecarboxamide (R04560, EC 2.1.2.3). Catalysed by phosphoribosylaminoimidazolecarboxamide formyltransferase / IMP cyclohydrolase: purH (EJ103_14500).
(11) 1-(5'-Phosphoribosyl)-5-formamido-4-imidazolecarboxamide <=> IMP. IMP + H2O <=> 1-(5'-Phosphoribosyl)-5-formamido-4-imidazolecarboxamide (R01127, EC 3.5.4.10). Catalysed by phosphoribosylaminoimidazolecarboxamide formyltransferase / IMP cyclohydrolase: purH.

Adenine ribonucleotide degradation, AMP => Urate (module M00958, partly present):
(1) AMP => IMP. Reaction R00181.
(2) IMP => Inosine. IMP + H2O <=> Inosine + Orthophosphate (R01126, EC 3.1.3.5). Catalysed by 5'/3'-nucleotidase: surE (EJ103_12665).
(3) From the substrate of step 1: AMP => Adenosine. AMP + H2O <=> Adenosine + Orthophosphate (R00183, EC 3.1.3.5). Catalysed by 5'/3'-nucleotidase: surE.
(4) Adenosine => Inosine. Adenosine + H2O <=> Inosine + Ammonia (R01560, EC 3.5.4.4). Catalysed by adenosine deaminase: EJ103_00585; purine-nucleoside/S-methyl-5'-thioadenosine phosphorylase / adenosine deaminase: pgeF (EJ103_04955).
(5) Inosine <=> Hypoxanthine. Inosine + Orthophosphate <=> Hypoxanthine + alpha-D-Ribose 1-phosphate (R01863, EC 2.4.2.1). Catalysed by purine-nucleoside phosphorylase: deoD (EJ103_19690); purine-nucleoside/S-methyl-5'-thioadenosine phosphorylase / adenosine deaminase: pgeF.
(6) Hypoxanthine => Xanthine. Reaction R01768 or R01769.
(7) Xanthine => Urate. Reaction R02103 or R02107.

Guanine ribonucleotide degradation, GMP => Urate (module M00959, partly present):
(1) GMP => Guanosine. GMP + H2O <=> Guanosine + Orthophosphate (R01227, EC 3.1.3.5). Catalysed by 5'/3'-nucleotidase: surE.
(2) Guanosine <=> Guanine. Guanosine + Orthophosphate <=> Guanine + alpha-D-Ribose 1-phosphate (R02147, EC 2.4.2.1). Catalysed by purine-nucleoside phosphorylase: deoD; purine-nucleoside/S-methyl-5'-thioadenosine phosphorylase / adenosine deaminase: pgeF.
(3) Guanine => Xanthine. Guanine + H2O <=> Xanthine + Ammonia (R01676, EC 3.5.4.3). Catalysed by guanine deaminase: guaD (EJ103_18800).
(4) Xanthine => Urate. Reaction R02103 or R02107.

Further reactions:
- 5-Hydroxyisourate => 5-Hydroxy-2-oxo-4-ureido-2,5-dihydro-1H-imidazole-5-carboxylate. 5-Hydroxyisourate + H2O <=> 5-Hydroxy-2-oxo-4-ureido-2,5-dihydro-1H-imidazole-5-carboxylate (R06601, EC 3.5.2.17). Catalysed by 5-hydroxyisourate hydrolase: uraH (EJ103_18795).
- (S)-Allantoin <=> Allantoate. (S)-Allantoin + H2O <=> Allantoate (R02425, EC 3.5.2.5). Catalysed by allantoinase: puuE (EJ103_18810).
- AMP <=> ADP. ATP + AMP <=> 2 ADP (R00127, EC 2.7.4.3). Catalysed by adenylate kinase: EJ103_10090.
- IMP => Xanthosine 5'-phosphate. IMP + NAD+ + H2O <=> Xanthosine 5'-phosphate + NADH + H+ (R01130, EC 1.1.1.205). Catalysed by IMP dehydrogenase: guaB (EJ103_12880).
- Adenine <=> Deoxyadenosine. Deoxyadenosine + Orthophosphate <=> Adenine + 2-Deoxy-D-ribose 1-phosphate (R02557, EC 2.4.2.1). Catalysed by purine-nucleoside phosphorylase: deoD.
- dAMP <=> dADP. ATP + dAMP <=> ADP + dADP (R01547, EC 2.7.4.3). Catalysed by adenylate kinase: EJ103_10090.
- dAMP <=> Deoxyadenosine. dAMP + H2O <=> Deoxyadenosine + Orthophosphate (R02088, EC 3.1.3.5). Catalysed by 5'/3'-nucleotidase: surE.
- Deoxyadenosine => Deoxyinosine. Deoxyadenosine + H2O <=> Deoxyinosine + Ammonia (R02556, EC 3.5.4.4). Catalysed by adenosine deaminase: EJ103_00585.
- Deoxyinosine <=> Hypoxanthine. Deoxyinosine + Orthophosphate <=> Hypoxanthine + 2-Deoxy-D-ribose 1-phosphate (R02748, EC 2.4.2.1). Catalysed by purine-nucleoside phosphorylase: deoD.
- Adenosine <=> Adenine. Adenosine + Orthophosphate <=> Adenine + alpha-D-Ribose 1-phosphate (R01561, EC 2.4.2.1). Catalysed by purine-nucleoside phosphorylase: deoD; purine-nucleoside/S-methyl-5'-thioadenosine phosphorylase / adenosine deaminase: pgeF.
- Xanthosine 5'-phosphate => Xanthosine. Xanthosine 5'-phosphate + H2O <=> Xanthosine + Orthophosphate (R02719, EC 3.1.3.5). Catalysed by 5'/3'-nucleotidase: surE.
- Xanthosine <=> Xanthine. Xanthosine + Orthophosphate <=> Xanthine + alpha-D-Ribose 1-phosphate (R02297, EC 2.4.2.1). Catalysed by purine-nucleoside phosphorylase: deoD.
- ATP => 3',5'-Cyclic AMP. ATP <=> 3',5'-Cyclic AMP + Diphosphate (R00089, EC 4.6.1.1). Catalysed by adenylate cyclase: EJ103_01970.
- dGMP <=> Deoxyguanosine. dGMP + H2O <=> Deoxyguanosine + Orthophosphate (R01968, EC 3.1.3.5). Catalysed by 5'/3'-nucleotidase: surE.
- Deoxyguanosine <=> Guanine. Deoxyguanosine + Orthophosphate <=> Guanine + 2-Deoxy-D-ribose 1-phosphate (R01969, EC 2.4.2.1). Catalysed by purine-nucleoside phosphorylase: deoD.
- GTP => Guanosine 3'-diphosphate 5'-triphosphate. ATP + GTP <=> AMP + Guanosine 3'-diphosphate 5'-triphosphate (R00429, EC 2.7.6.5). Catalysed by GTP diphosphokinase / guanosine-3',5'-bis(diphosphate) 3'-diphosphatase: EJ103_15105.
- Guanosine 3',5'-bis(diphosphate) <=> GDP. Guanosine 3',5'-bis(diphosphate) + H2O <=> GDP + Diphosphate (R00336, EC 3.1.7.2). Catalysed by GTP diphosphokinase / guanosine-3',5'-bis(diphosphate) 3'-diphosphatase: EJ103_15105.
- GTP => 3',5'-Cyclic GMP. GTP <=> 3',5'-Cyclic GMP + Diphosphate (R00434, EC 4.6.1.1). Catalysed by adenylate cyclase: EJ103_01970.
- ITP => IDP. ITP + H2O <=> IDP + Orthophosphate (R00719, EC 3.6.1.73). Catalysed by inosine/xanthosine triphosphatase: EJ103_13690.
- ADP-ribose => D-Ribose 5-phosphate. ADP-ribose + H2O <=> AMP + D-Ribose 5-phosphate (R01054, EC 3.6.1.-). Catalysed by ADP compounds hydrolase: nudE (EJ103_00735).
- 3'-AMP => Adenosine. 3'-AMP + H2O <=> Adenosine + Orthophosphate (R01562, EC 3.1.3.6). Catalysed by 5'/3'-nucleotidase: surE.
- Guanosine 3'-phosphate => Guanosine. Guanosine 3'-phosphate + H2O <=> Guanosine + Orthophosphate (R02148, EC 3.1.3.6). Catalysed by 5'/3'-nucleotidase: surE.
- Sulfate => Adenylyl sulfate. ATP + Sulfate <=> Diphosphate + Adenylyl sulfate (R00529, EC 2.7.7.4). Catalysed by sulfate adenylyltransferase subunit 1: cysN (EJ103_01255), cysN (EJ103_02270); sulfate adenylyltransferase subunit 2: cysD (EJ103_01260), cysD (EJ103_02260).
- Adenylyl sulfate => 3'-Phosphoadenylyl sulfate. ATP + Adenylyl sulfate <=> ADP + 3'-Phosphoadenylyl sulfate (R00509, EC 2.7.1.25). Catalysed by adenylylsulfate kinase: cysC (EJ103_01245), cysC (EJ103_02280).

Modules complete in this genome:
- De novo purine biosynthesis, PRPP + glutamine => IMP (M00048)
- Adenine ribonucleotide biosynthesis, IMP => ADP,ATP (M00049)
